Pathway: Metabolic pathways - Azoarcus sp. CIB (part 8 of 9)
KEGG pathway azi01100
Organism: Azoarcus sp. CIB (Prokaryotes > Bacteria > Betaproteobacteria > Azoarcus)
The steps and any description are KEGG's general ones. This genome's genes are matched to them by orthology.

[Further reactions]
- (3S,5S)-3,5-Diaminohexanoate <=> (S)-5-Amino-3-oxohexanoic acid. (3S,5S)-3,5-Diaminohexanoate + H2O + NAD+ <=> (S)-5-Amino-3-oxohexanoic acid + Ammonia + NADH + H+ (R03349, EC 1.4.1.11). Catalysed by L-erythro-3,5-diaminohexanoate dehydrogenase: AzCIB_1066.
- (S)-5-Amino-3-oxohexanoic acid <=> L-3-Aminobutyryl-CoA. (S)-5-Amino-3-oxohexanoic acid + Acetyl-CoA <=> L-3-Aminobutyryl-CoA + Acetoacetate (R10564, EC 2.3.1.247). Catalysed by 3-keto-5-aminohexanoate cleavage enzyme: AzCIB_1071.
- L-3-Aminobutyryl-CoA <=> Crotonoyl-CoA. L-3-Aminobutyryl-CoA <=> Crotonoyl-CoA + Ammonia (R03030, EC 4.3.1.14). Catalysed by 3-aminobutyryl-CoA ammonia-lyase: AzCIB_1070.
- D-Lysine <=> 6-Amino-2-oxohexanoate. D-Lysine + 2-Oxo acid <=> 6-Amino-2-oxohexanoate + D-Amino acid (R02851, EC 2.6.1.21). Catalysed by D-alanine transaminase: AzCIB_0110.
- D-Lysine <=> (2R,5S)-2,5-Diaminohexanoate (R02852, EC 5.4.3.3). Catalysed by beta-lysine 5,6-aminomutase alpha subunit: AzCIB_1068; beta-lysine 5,6-aminomutase beta subunit: AzCIB_1069.
- L-Serine <=> Dehydroalanine. L-Serine <=> Dehydroalanine + H2O (R00590, EC 4.3.1.17). Catalysed by L-serine dehydratase: AzCIB_1171, AzCIB_2133.
- L-Serine <=> 5,10-Methylenetetrahydromethanopterin. L-Serine + 5,6,7,8-Tetrahydromethanopterin <=> 5,10-Methylenetetrahydromethanopterin + Glycine + H2O (R09099, EC 2.1.2.1). Catalysed by glycine hydroxymethyltransferase: AzCIB_0885, AzCIB_1169, AzCIB_2134.
- D-Glycerate <=> 2-Hydroxy-3-oxopropanoate. D-Glycerate + NAD+ <=> 2-Hydroxy-3-oxopropanoate + NADH + H+ (R01745, EC 1.1.1.60). Catalysed by 2-hydroxy-3-oxopropionate reductase: AzCIB_3982.
- D-Glycerate <=> 2-Hydroxy-3-oxopropanoate. D-Glycerate + NADP+ <=> 2-Hydroxy-3-oxopropanoate + NADPH + H+ (R01747, EC 1.1.1.60). Catalysed by 2-hydroxy-3-oxopropionate reductase: AzCIB_3982.
- N-Acetyl-D-glucosamine <=> N-Acetyl-alpha-D-glucosamine 1-phosphate. N-Acetyl-D-glucosamine + ATP <=> N-Acetyl-alpha-D-glucosamine 1-phosphate + ADP (R08968, EC 2.7.1.162, 2.7.1.-). Catalysed by N-acetylmuramate 1-kinase: AzCIB_0804.
- Chitosan <=> D-Glucosaminide. Chitosan + H2O <=> D-Glucosaminide + Chitosan (R02833, EC 3.2.1.132). Catalysed by chitosanase: AzCIB_1024.
- Chitobiose <=> N-Acetyl-D-glucosamine. Chitobiose + H2O <=> 2 N-Acetyl-D-glucosamine (R00022, EC 3.2.1.52). Catalysed by beta-N-acetylhexosaminidase: AzCIB_2782.
- Uroporphyrinogen I <=> Coproporphyrinogen I. Uroporphyrinogen I <=> Coproporphyrinogen I + 4 CO2 (R04972, EC 4.1.1.37). Catalysed by uroporphyrinogen decarboxylase: AzCIB_4711.
- Heme <=> Heme O. Heme + H2O + trans,trans-Farnesyl diphosphate <=> Heme O + Diphosphate (R07411, EC 2.5.1.141). Catalysed by heme o synthase: AzCIB_3702.
- Heme O <=> Heme A. Heme O + H2O + 2 Acceptor <=> Heme A + 2 Reduced acceptor (R07412, EC 1.17.99.9). Catalysed by heme a synthase: AzCIB_3703.
- Hydroxyproline <=> L-1-Pyrroline-3-hydroxy-5-carboxylate. Hydroxyproline + NAD+ <=> L-1-Pyrroline-3-hydroxy-5-carboxylate + NADH + H+ (R03291, EC 1.5.1.2). Catalysed by pyrroline-5-carboxylate reductase: AzCIB_3896.
- Hydroxyproline <=> L-1-Pyrroline-3-hydroxy-5-carboxylate. Hydroxyproline + NADP+ <=> L-1-Pyrroline-3-hydroxy-5-carboxylate + NADPH + H+ (R03293, EC 1.5.1.2). Catalysed by pyrroline-5-carboxylate reductase: AzCIB_3896.
- alpha-D-Ribose 1-phosphate <=> D-Ribose 5-phosphate (R01057, EC 5.4.2.2). Catalysed by phosphomannomutase / phosphoglucomutase: AzCIB_0901.
- UMP <=> UTP. UTP + H2O <=> UMP + Diphosphate (R00662, EC 3.6.1.-). Catalysed by nucleoside triphosphate pyrophosphatase: AzCIB_0478; UTP pyrophosphatase: AzCIB_1260.
- UMP <=> Uridine. UMP + H2O <=> Uridine + Orthophosphate (R00963, EC 3.1.3.5). Catalysed by 5'/3'-nucleotidase: AzCIB_3587.
- UMP <=> Uracil. UMP + Diphosphate <=> Uracil + 5-Phospho-alpha-D-ribose 1-diphosphate (R00966, EC 2.4.2.9). Catalysed by uracil phosphoribosyltransferase: AzCIB_4293; pyrimidine operon attenuation protein / uracil phosphoribosyltransferase: AzCIB_2680, AzCIB_3891.
- UMP <=> Uracil. UMP + H2O <=> Uracil + D-Ribose 5-phosphate (R12955, EC 3.2.2.10). Catalysed by pyrimidine/purine-5'-nucleotide nucleosidase: AzCIB_2085.
- Riboflavin <=> FMN. FMN + H2O <=> Riboflavin + Orthophosphate (R00548, EC 3.1.3.102). Catalysed by FMN hydrolase / 5-amino-6-(5-phospho-D-ribitylamino)uracil phosphatase: AzCIB_1221.
- Thiamin diphosphate <=> Thiamin monophosphate. Thiamin diphosphate + H2O <=> Thiamin monophosphate + Orthophosphate (R00615, EC 3.6.1.-). Catalysed by ribosome biogenesis GTPase / thiamine phosphate phosphatase: AzCIB_2935.
- Thiamin diphosphate <=> Thiamin triphosphate. Thiamin diphosphate + ADP <=> Thiamin triphosphate + AMP (R11319, EC 2.7.4.3). Catalysed by adenylate kinase: AzCIB_3134.
- Inositol 1-phosphate <=> myo-Inositol. Inositol 1-phosphate + H2O <=> myo-Inositol + Orthophosphate (R01185, EC 3.1.3.25). Catalysed by myo-inositol-1(or 4)-monophosphatase: AzCIB_0855, AzCIB_2776.
- 1-Phosphatidyl-D-myo-inositol <=> Phosphatidyl-myo-inositol monomannoside. GDP-D-mannose + 1-Phosphatidyl-D-myo-inositol <=> GDP + Phosphatidyl-myo-inositol monomannoside (R12038, EC 2.4.1.345). Catalysed by phosphatidyl-myo-inositol alpha-mannosyltransferase: AzCIB_3683.
- Triacylated phosphatidyl-myo-inositol monomannoside <=> Triacylated phosphatidyl-myo-inositol dimannoside. GDP-D-mannose + Triacylated phosphatidyl-myo-inositol monomannoside <=> GDP + Triacylated phosphatidyl-myo-inositol dimannoside (R12041, EC 2.4.1.346). Catalysed by phosphatidyl-myo-inositol dimannoside synthase: AzCIB_3666, AzCIB_3674.
- Phosphatidyl-myo-inositol monomannoside <=> Phosphatidyl-myo-inositol dimannoside. GDP-D-mannose + Phosphatidyl-myo-inositol monomannoside <=> GDP + Phosphatidyl-myo-inositol dimannoside (R12040, EC 2.4.1.346). Catalysed by phosphatidyl-myo-inositol dimannoside synthase: AzCIB_3666, AzCIB_3674.
- Menaquinone <=> Menaquinol. Menaquinone + H+ + NADH <=> Menaquinol + NAD+ (R02964, EC 1.6.5.2). Catalysed by NAD(P)H dehydrogenase (quinone): AzCIB_1217, AzCIB_3542; NAD(P)H dehydrogenase (quinone): AzCIB_1100, AzCIB_4427.
- 4-Hydroxybenzaldehyde <=> 4-Cresol. 4-Cresol + 4 Oxidized azurin + H2O <=> 4-Hydroxybenzaldehyde + 4 Reduced azurin + 4 H+ (R02675, EC 1.17.9.1). Catalysed by 4-cresol dehydrogenase (hydroxylating) flavoprotein subunit: AzCIB_2865.
- 2-Polyprenyl-6-methoxyphenol <=> 2-Polyprenyl-6-methoxy-1,4-benzoquinone. 2-Polyprenyl-6-methoxyphenol + Oxygen <=> 2-Polyprenyl-6-methoxy-1,4-benzoquinone + H2O (R08773, EC 1.14.13.-). Catalysed by 2-octaprenyl-6-methoxyphenol hydroxylase: AzCIB_0801.
- 2-Polyprenyl-6-methoxy-1,4-benzoquinone <=> 2-Polyprenyl-3-methyl-6-methoxy-1,4-benzoquinone. 2-Polyprenyl-6-methoxy-1,4-benzoquinone + S-Adenosyl-L-methionine <=> 2-Polyprenyl-3-methyl-6-methoxy-1,4-benzoquinone + S-Adenosyl-L-homocysteine (R08774). Catalysed by demethylmenaquinone methyltransferase / 2-methoxy-6-polyprenyl-1,4-benzoquinol methylase: AzCIB_0092.
- 2-Polyprenyl-3-methyl-6-methoxy-1,4-benzoquinone <=> 2-Polyprenyl-3-methyl-5-hydroxy-6-methoxy-1,4-benzoquinone. 2-Polyprenyl-3-methyl-6-methoxy-1,4-benzoquinone + Reduced acceptor + Oxygen <=> 2-Polyprenyl-3-methyl-5-hydroxy-6-methoxy-1,4-benzoquinone + Acceptor + H2O (R08775, EC 1.14.13.-). Catalysed by 3-demethoxyubiquinol 3-hydroxylase: AzCIB_0929.
- meso-2,6-Diaminoheptanedioate <=> UDP-N-acetylmuramoyl-L-alanyl-gamma-D-glutamyl-meso-2,6-diaminopimelate. ATP + UDP-N-acetylmuramoyl-L-alanyl-D-glutamate + meso-2,6-Diaminoheptanedioate <=> ADP + Orthophosphate + UDP-N-acetylmuramoyl-L-alanyl-gamma-D-glutamyl-meso-2,6-diaminopimelate (R02788, EC 6.3.2.13). Catalysed by UDP-N-acetylmuramoyl-L-alanyl-D-glutamate--2,6-diaminopimelate ligase: AzCIB_3791.
- UDP-N-acetylmuramoyl-L-alanyl-gamma-D-glutamyl-meso-2,6-diaminopimelate <=> UDP-N-acetylmuramoyl-L-alanyl-D-glutamyl-6-carboxy-L-lysyl-D-alanyl-D-alanine. ATP + UDP-N-acetylmuramoyl-L-alanyl-gamma-D-glutamyl-meso-2,6-diaminopimelate + D-Alanyl-D-alanine <=> ADP + Orthophosphate + UDP-N-acetylmuramoyl-L-alanyl-D-glutamyl-6-carboxy-L-lysyl-D-alanyl-D-alanine (R04617, EC 6.3.2.10). Catalysed by UDP-N-acetylmuramoyl-tripeptide--D-alanyl-D-alanine ligase: AzCIB_3790.
- UDP-N-acetylmuramoyl-L-alanyl-D-glutamyl-6-carboxy-L-lysyl-D-alanyl-D-alanine <=> Undecaprenyl-diphospho-N-acetylmuramoyl-L-alanyl-D-glutamyl-meso-2,6-diaminopimeloyl-D-alanyl-D-alanine. UDP-N-acetylmuramoyl-L-alanyl-D-glutamyl-6-carboxy-L-lysyl-D-alanyl-D-alanine + di-trans,poly-cis-Undecaprenyl phosphate <=> UMP + Undecaprenyl-diphospho-N-acetylmuramoyl-L-alanyl-D-glutamyl-meso-2,6-diaminopimeloyl-D-alanyl-D-alanine (R05630, EC 2.7.8.13). Catalysed by phospho-N-acetylmuramoyl-pentapeptide-transferase: AzCIB_3789.
- Undecaprenyl-diphospho-N-acetylmuramoyl-L-alanyl-D-glutamyl-meso-2,6-diaminopimeloyl-D-alanyl-D-alanine <=> Undecaprenyl-diphospho-N-acetylmuramoyl-(N-acetylglucosamine)-L-alanyl-D-glutamyl-meso-2,6-diaminopimeloyl-D-alanyl-D-alanine. Undecaprenyl-diphospho-N-acetylmuramoyl-L-alanyl-D-glutamyl-meso-2,6-diaminopimeloyl-D-alanyl-D-alanine + UDP-N-acetyl-alpha-D-glucosamine <=> Undecaprenyl-diphospho-N-acetylmuramoyl-(N-acetylglucosamine)-L-alanyl-D-glutamyl-meso-2,6-diaminopimeloyl-D-alanyl-D-alanine + UDP (R05032, EC 2.4.1.227). Catalysed by UDP-N-acetylglucosamine--N-acetylmuramyl-(pentapeptide) pyrophosphoryl-undecaprenol N-acetylglucosamine transferase: AzCIB_3786.
- Sucrose <=> D-Glucose + D-Fructose. Sucrose + H2O <=> D-Fructose + D-Glucose (R00801, EC 3.2.1.20). Catalysed by alpha-glucosidase: AzCIB_4214.
- 1,3-beta-D-Glucan <=> D-Glucose. 1,3-beta-D-Glucan + H2O <=> D-Glucose + 1,3-beta-D-Glucan (R00308, EC 3.2.1.58). Catalysed by glucan 1,3-beta-glucosidase: AzCIB_4213.
- D-Glucuronolactone <=> D-Glucarate. D-Glucuronolactone + NAD+ + 2 H2O <=> D-Glucarate + NADH + H+ (R02957, EC 1.2.1.3). Catalysed by aldehyde dehydrogenase (NAD+): AzCIB_3387.
- 2,5-Dioxopentanoate <=> 2-Oxoglutarate. 2,5-Dioxopentanoate + NAD+ + H2O <=> 2-Oxoglutarate + NADH + H+ (R11768, EC 1.2.1.-). Catalysed by alpha-ketoglutaric semialdehyde dehydrogenase: AzCIB_2320, AzCIB_2362.
- O-Succinyl-L-homoserine <=> L-Homocysteine. O-Succinyl-L-homoserine + Hydrogen sulfide <=> L-Homocysteine + Succinate (R01288, EC 2.5.1.-). Catalysed by O-succinylhomoserine sulfhydrylase: AzCIB_3029.
- Indolepyruvate <=> Indole-3-acetaldehyde. Indolepyruvate <=> Indole-3-acetaldehyde + CO2 (R01974, EC 4.1.1.74). Catalysed by indolepyruvate decarboxylase: AzCIB_1933.
- Indole-3-acetaldehyde <=> Indole-3-acetate. Indole-3-acetaldehyde + NAD+ + H2O <=> Indole-3-acetate + NADH + H+ (R02678, EC 1.2.1.3). Catalysed by aldehyde dehydrogenase (NAD+): AzCIB_3387.
- Phenylacetyl-CoA <=> Phenylglyoxylyl-CoA. Phenylacetyl-CoA + H2O + 2 Quinone <=> Phenylglyoxylyl-CoA + 2 Hydroquinone (R07222, EC 1.17.5.1). Catalysed by phenylacetyl-CoA:acceptor oxidoreductase accessory protein: AzCIB_2846; phenylacetyl-CoA:acceptor oxidoreductase: AzCIB_2845; phenylacetyl-CoA:acceptor oxidoreductase 27-kDa subunit: AzCIB_2844; phenylacetyl-CoA:acceptor oxidoreductase 26-kDa subunit: AzCIB_2843.
- Phenylglyoxylyl-CoA <=> alpha-Oxo-benzeneacetic acid. Phenylglyoxylyl-CoA + H2O <=> alpha-Oxo-benzeneacetic acid + CoA (R07294, EC 3.1.2.25). Catalysed by phenylacetyl-CoA:acceptor oxidoreductase accessory protein: AzCIB_2846; phenylacetyl-CoA:acceptor oxidoreductase: AzCIB_2845; phenylacetyl-CoA:acceptor oxidoreductase 27-kDa subunit: AzCIB_2844; phenylacetyl-CoA:acceptor oxidoreductase 26-kDa subunit: AzCIB_2843.
- alpha-Oxo-benzeneacetic acid <=> Benzoyl-CoA. alpha-Oxo-benzeneacetic acid + CoA + NAD+ <=> Benzoyl-CoA + CO2 + NADH + H+ (R02450, EC 1.2.1.58). Catalysed by phenylglyoxylate dehydrogenase alpha subunit: AzCIB_1804, AzCIB_2840; phenylglyoxylate dehydrogenase beta subunit: AzCIB_1802, AzCIB_2838; phenylglyoxylate dehydrogenase gamma subunit: AzCIB_1806, AzCIB_2842; phenylglyoxylate dehydrogenase delta subunit: AzCIB_1805, AzCIB_2841; phenylglyoxylate dehydrogenase epsilon subunit: AzCIB_1803, AzCIB_2839.
- Benzoyl-CoA <=> Benzoate. ATP + Benzoate + CoA <=> AMP + Diphosphate + Benzoyl-CoA (R01422, EC 6.2.1.25). Catalysed by benzoate-CoA ligase: AzCIB_1616, AzCIB_4632.
- Benzoyl-CoA <=> 4-Hydroxybenzoyl-CoA. 4-Hydroxybenzoyl-CoA + Reduced ferredoxin <=> Benzoyl-CoA + Oxidized ferredoxin + H2O (R05316, EC 1.1.7.1). Catalysed by 4-hydroxybenzoyl-CoA reductase subunit gamma: AzCIB_0408; 4-hydroxybenzoyl-CoA reductase subunit alpha: AzCIB_0407; 4-hydroxybenzoyl-CoA reductase subunit beta: AzCIB_0406.
- 4-Hydroxybenzoyl-CoA <=> 4-Hydroxybenzoate. ATP + 4-Hydroxybenzoate + CoA <=> AMP + Diphosphate + 4-Hydroxybenzoyl-CoA (R01300, EC 6.2.1.27). Catalysed by 3-hydroxybenzoate/4-hydroxybenzoate---CoA ligase: AzCIB_4612.
- 4-Hydroxybenzoyl-CoA <=> 4-Hydroxybenzoate. 4-Hydroxybenzoyl-CoA + H2O <=> 4-Hydroxybenzoate + CoA (R01301, EC 3.1.2.23). Catalysed by 4-hydroxybenzoyl-CoA thioesterase: AzCIB_1777, AzCIB_4625.
- Phenylacetyl-CoA <=> Phenylacetic acid. Phenylacetyl-CoA + H2O <=> Phenylacetic acid + CoA (R09840, EC 3.1.2.-). Catalysed by acyl-CoA thioesterase: AzCIB_0336.
- 3,4-Dihydroxyphenylacetaldehyde <=> 3,4-Dihydroxyphenylacetate. 3,4-Dihydroxyphenylacetaldehyde + NAD+ + H2O <=> 3,4-Dihydroxyphenylacetate + NADH + H+ (R03300, EC 1.2.1.39). Catalysed by phenylacetaldehyde dehydrogenase: AzCIB_2961.
- 3-Hydroxyanthranilate <=> Cinnavalininate. 2 3-Hydroxyanthranilate + 4 Oxygen <=> Cinnavalininate + 2 Superoxide + 2 Hydrogen peroxide + 2 H+ (R02670, EC 1.11.1.21). Catalysed by catalase-peroxidase: AzCIB_1231.
- Nicotinate D-ribonucleotide <=> Nicotinate. Nicotinate D-ribonucleotide + Diphosphate + ADP + Orthophosphate <=> Nicotinate + 5-Phospho-alpha-D-ribose 1-diphosphate + ATP + H2O + H+ (R01724, EC 6.3.4.21). Catalysed by nicotinate phosphoribosyltransferase: AzCIB_2752.
- Nicotinate <=> Nicotinamide. Nicotinamide + H2O <=> Nicotinate + Ammonia (R01268, EC 3.5.1.19). Catalysed by nicotinamidase/pyrazinamidase: AzCIB_2751.
- Nicotinate D-ribonucleotide <=> Deamino-NAD+. Deamino-NAD+ + H2O <=> AMP + Nicotinate D-ribonucleotide (R03004, EC 3.6.1.22). Catalysed by NAD+ diphosphatase: AzCIB_2699.
- Nicotinate D-ribonucleotide <=> Nicotinate D-ribonucleoside. Nicotinate D-ribonucleotide + H2O <=> Nicotinate D-ribonucleoside + Orthophosphate (R03346, EC 3.1.3.5). Catalysed by 5'/3'-nucleotidase: AzCIB_3587.
- NAD+ <=> NADP+. ATP + NAD+ <=> ADP + NADP+ (R00104, EC 2.7.1.23). Catalysed by NAD+ kinase: AzCIB_3015.
- NAD+ <=> Nicotinamide. NAD+ + Histone N6-acetyl-L-lysine + H2O <=> Nicotinamide + Histone-L-lysine + O-Acetyl-ADP-ribose + H+ (R10633, EC 2.3.1.286). Catalysed by NAD-dependent protein deacetylase/lipoamidase: AzCIB_4282.
- NAD+ <=> Nicotinamide. NAD+ + Protein N6-acetyl-L-lysine + H2O <=> Nicotinamide + Protein lysine + O-Acetyl-ADP-ribose + H+ (R10634, EC 2.3.1.286). Catalysed by NAD-dependent protein deacetylase/lipoamidase: AzCIB_4282.
- NAD+ <=> NADP+. NADPH + NAD+ + H+ <=> NADP+ + NADH + H+ (R13176, EC 7.1.1.1). Catalysed by proton-translocating NAD(P)+ transhydrogenase subunit alpha: AzCIB_3329, AzCIB_3330; proton-translocating NAD(P)+ transhydrogenase subunit beta: AzCIB_3328.
- dGDP <=> dGTP. dGTP + Pyruvate <=> dGDP + Phosphoenolpyruvate (R01858, EC 2.7.1.40). Catalysed by pyruvate kinase: AzCIB_0847, AzCIB_3437.
- dGDP <=> dGMP. ATP + dGMP <=> ADP + dGDP (R02090, EC 2.7.4.8). Catalysed by guanylate kinase: AzCIB_0220.
- 4-Methyl-2-oxopentanoate <=> L-Leucine. L-Leucine + H2O + NAD+ <=> 4-Methyl-2-oxopentanoate + Ammonia + NADH + H+ (R01088, EC 1.4.1.9). Catalysed by leucine dehydrogenase: AzCIB_3729.
- Links Enzyme N6-(lipoyl)lysine + 4-Methyl-2-oxopentanoate and [Dihydrolipoyllysine-residue (2-methylpropanoyl)transferase] S-(3-methylbutanoyl)dihydrolipoyllysine. 4-Methyl-2-oxopentanoate + Enzyme N6-(lipoyl)lysine <=> [Dihydrolipoyllysine-residue (2-methylpropanoyl)transferase] S-(3-methylbutanoyl)dihydrolipoyllysine + CO2 (R01702, EC 1.2.4.4). Catalysed by 2-oxoisovalerate dehydrogenase E1 component subunit alpha: AzCIB_1927; 2-oxoisovalerate dehydrogenase E1 component subunit beta: AzCIB_1928.
- L-Alanine <=> Pyruvate. L-Alanine + NAD+ + H2O <=> Pyruvate + Ammonia + NADH + H+ (R00396, EC 1.4.1.1). Catalysed by alanine dehydrogenase: AzCIB_0012.
- L-Alanine <=> D-Alanine (R00401, EC 5.1.1.1). Catalysed by alanine racemase: AzCIB_0317.
- Formate <=> CO2. Formate + NAD+ <=> H+ + CO2 + NADH (R00519, EC 1.17.1.9). Catalysed by formate dehydrogenase major subunit: AzCIB_0059, AzCIB_4593; formate dehydrogenase iron-sulfur subunit: AzCIB_0060; formate dehydrogenase subunit gamma: AzCIB_0062; formate dehydrogenase beta subunit: AzCIB_4594.
- D-Arginine <=> 5-Guanidino-2-oxopentanoate. D-Arginine + 2-Oxo acid <=> 5-Guanidino-2-oxopentanoate + D-Amino acid (R02924, EC 2.6.1.21). Catalysed by D-alanine transaminase: AzCIB_0110.
- Indole <=> L-Tryptophan. L-Serine + Indole <=> L-Tryptophan + H2O (R00674, EC 4.2.1.20). Catalysed by tryptophan synthase alpha chain: AzCIB_3035; tryptophan synthase beta chain: AzCIB_3036; tryptophan synthase beta chain: AzCIB_0572.
- O-Phospho-L-serine <=> L-Cysteine. O-Phospho-L-serine + Hydrogen sulfide <=> L-Cysteine + Orthophosphate (R07274, EC 2.5.1.47). Catalysed by cysteine synthase: AzCIB_3153.
- Androsta-1,4-diene-3,17-dione <=> 9alpha-Hydroxyandrosta-1,4-diene-3,17-dione. Androsta-1,4-diene-3,17-dione + 2 Reduced ferredoxin + 2 H+ + Oxygen <=> 9alpha-Hydroxyandrosta-1,4-diene-3,17-dione + 2 Oxidized ferredoxin + H2O (R09860, EC 1.14.15.30). Catalysed by 3-ketosteroid 9alpha-monooxygenase subunit A: AzCIB_1457; 3-ketosteroid 9alpha-monooxygenase subunit B: AzCIB_1462.
- 3-Hydroxy-9,10-secoandrosta-1,3,5(10)-triene-9,17-dione <=> 3,4-Dihydroxy-9,10-secoandrosta-1,3,5(10)-triene-9,17-dione. 3-Hydroxy-9,10-secoandrosta-1,3,5(10)-triene-9,17-dione + Reduced FMN + Oxygen <=> 3,4-Dihydroxy-9,10-secoandrosta-1,3,5(10)-triene-9,17-dione + FMN + H2O (R09819, EC 1.14.14.12). Catalysed by 3-hydroxy-9,10-secoandrosta-1,3,5(10)-triene-9,17-dione monooxygenase: AzCIB_1460; 3-hydroxy-9,10-secoandrosta-1,3,5(10)-triene-9,17-dione monooxygenase reductase component: AzCIB_1505.
- Thymine <=> Thymidine. Thymidine + Orthophosphate <=> Thymine + 2-Deoxy-D-ribose 1-phosphate (R01570, EC 2.4.2.2). Catalysed by purine/pyrimidine-nucleoside phosphorylase: AzCIB_3122.
- dTTP <=> dTMP. dTTP + H2O <=> dTMP + Diphosphate (R11323, EC 3.6.1.-). Catalysed by nucleoside triphosphate pyrophosphatase: AzCIB_0478.
- dTMP <=> Thymine. dTMP + H2O <=> Thymine + 2-Deoxy-D-ribose 1-phosphate (R12956, EC 3.2.2.10). Catalysed by pyrimidine/purine-5'-nucleotide nucleosidase: AzCIB_2085.
- Thymidine <=> dTMP. dTMP + H2O <=> Thymidine + Orthophosphate (R01569, EC 3.1.3.5, 3.1.3.89). Catalysed by 5'/3'-nucleotidase: AzCIB_3587; 5'-nucleotidase: AzCIB_2614.
- 7,8-Diaminononanoate <=> 8-Amino-7-(carboxyamino)nonanoate. 7,8-Diaminononanoate + CO2 <=> 8-Amino-7-(carboxyamino)nonanoate (R12933, EC 6.3.3.3). Catalysed by dethiobiotin synthetase: AzCIB_2208.
- 3-Hydroxypimeloyl-CoA <=> 3-Oxopimeloyl-CoA. 3-Hydroxypimeloyl-CoA + NAD+ <=> 3-Oxopimeloyl-CoA + NADH + H+ (R05305, EC 1.1.1.35). Catalysed by 3-hydroxyacyl-CoA dehydrogenase / enoyl-CoA hydratase / 3-hydroxybutyryl-CoA epimerase: AzCIB_4204; 3-hydroxyacyl-CoA dehydrogenase / enoyl-CoA hydratase / 3-hydroxybutyryl-CoA epimerase / enoyl-CoA isomerase: AzCIB_2517; 3-hydroxyacyl-CoA dehydrogenase: AzCIB_4201.
- 3-Oxopimeloyl-CoA <=> Glutaryl-CoA. 3-Oxopimeloyl-CoA + CoA <=> Glutaryl-CoA + Acetyl-CoA (R05586, EC 2.3.1.16). Catalysed by acetyl-CoA acyltransferase: AzCIB_2519, AzCIB_2433, AzCIB_4200.
- Biotin <=> Biotinyl-5'-AMP. ATP + Biotin <=> Diphosphate + Biotinyl-5'-AMP (R01074, EC 6.3.4.15). Catalysed by BirA family transcriptional regulator, biotin operon repressor / biotin---[acetyl-CoA-carboxylase] ligase: AzCIB_0574.
- Biotinyl-5'-AMP <=> Holo-[carboxylase]. Biotinyl-5'-AMP + Apo-[carboxylase] <=> AMP + Holo-[carboxylase] (R05145, EC 6.3.4.15). Catalysed by BirA family transcriptional regulator, biotin operon repressor / biotin---[acetyl-CoA-carboxylase] ligase: AzCIB_0574.
- HCO3- <=> CO2. HCO3- + H+ <=> CO2 + H2O (R10092, EC 4.2.1.1). Catalysed by carbonic anhydrase: AzCIB_0428, AzCIB_3071, AzCIB_4210; carbonic anhydrase: AzCIB_3852.
- Maltose <=> D-Glucose. Maltose + H2O <=> 2 D-Glucose (R00028, EC 3.2.1.20). Catalysed by alpha-glucosidase: AzCIB_4214.
- S-Adenosyl-L-homocysteine <=> S-Inosyl-L-homocysteine. S-Adenosyl-L-homocysteine + H2O <=> S-Inosyl-L-homocysteine + Ammonia (R00193, EC 3.5.4.28). Catalysed by 5-methylthioadenosine/S-adenosylhomocysteine deaminase: AzCIB_1286, AzCIB_3622.
- 7,8-Dihydrobiopterin <=> Biopterin. 7,8-Dihydrobiopterin + NADP+ <=> Biopterin + NADPH + H+ (R12644, EC 1.5.1.33). Catalysed by pteridine reductase: AzCIB_4275.
- Tetrahydrobiopterin <=> Biopterin. Tetrahydrobiopterin + 2 NADP+ <=> Biopterin + 2 NADPH + 2 H+ (R01812, EC 1.5.1.33). Catalysed by pteridine reductase: AzCIB_4275.
- 4a-Hydroxytetrahydrobiopterin <=> Dihydrobiopterin. 4a-Hydroxytetrahydrobiopterin <=> Dihydrobiopterin + H2O (R04734, EC 4.2.1.96). Catalysed by 4a-hydroxytetrahydrobiopterin dehydratase: AzCIB_2174.
- Tetrahydrobiopterin <=> 7,8-Dihydrobiopterin. Tetrahydrobiopterin + NADP+ <=> 7,8-Dihydrobiopterin + NADPH + H+ (R11765, EC 1.5.1.3, 1.5.1.33). Catalysed by dihydrofolate reductase: AzCIB_3194; pteridine reductase: AzCIB_4275.
- L-Ornithine <=> L-Proline. L-Ornithine <=> L-Proline + Ammonia (R00671, EC 4.3.1.12). Catalysed by ornithine cyclodeaminase: AzCIB_3179.
- O-Acetyl-L-serine <=> S-Sulfo-L-cysteine. O-Acetyl-L-serine + Thiosulfate <=> S-Sulfo-L-cysteine + Acetate (R03132, EC 2.5.1.144). Catalysed by S-sulfo-L-cysteine synthase (O-acetyl-L-serine-dependent): AzCIB_3611.
- Reduced FMN <=> Dimethylbenzimidazole. Reduced FMN + Oxygen <=> Dimethylbenzimidazole + D-Erythrose 4-phosphate + H2O (R09083, EC 1.13.11.79). Catalysed by 5,6-dimethylbenzimidazole synthase: AzCIB_0846.
- Reduced FMN <=> Prenylated FMNH2. Dimethylallyl phosphate + Reduced FMN <=> Prenylated FMNH2 + Orthophosphate (R11225, EC 2.5.1.129). Catalysed by flavin prenyltransferase: AzCIB_2692, AzCIB_4578.
- Methylamine <=> Formaldehyde. Methylamine + H2O + 2 Amicyanin <=> Formaldehyde + Ammonia + 2 Reduced amicyanin + 2 H+ (R00606, EC 1.4.9.1). Catalysed by quinohemoprotein amine dehydrogenase: AzCIB_2960.
- S-(Hydroxymethyl)glutathione <=> S-Formylglutathione. S-(Hydroxymethyl)glutathione + NAD+ <=> S-Formylglutathione + NADH + H+ (R06983, EC 1.1.1.284). Catalysed by S-(hydroxymethyl)glutathione dehydrogenase / alcohol dehydrogenase: AzCIB_1010.
- S-Formylglutathione <=> Formate. S-Formylglutathione + H2O <=> Formate + Glutathione (R00527, EC 3.1.2.12). Catalysed by S-formylglutathione hydrolase: AzCIB_1009.
- Dimethylamine <=> Methylamine. Dimethylamine + H2O + Electron-transferring flavoprotein <=> Methylamine + Formaldehyde + Reduced electron-transferring flavoprotein (R01588, EC 1.5.8.1). Catalysed by dimethylamine/trimethylamine dehydrogenase: AzCIB_2375.
- Trimethylamine <=> Dimethylamine. Trimethylamine + H2O + Electron-transferring flavoprotein <=> Dimethylamine + Formaldehyde + Reduced electron-transferring flavoprotein (R02511, EC 1.5.8.2). Catalysed by dimethylamine/trimethylamine dehydrogenase: AzCIB_2375.
- Trimethylamine <=> Trimethylamine N-oxide. Trimethylamine + 2 Ferricytochrome c + H2O <=> Trimethylamine N-oxide + 2 Ferrocytochrome c + 2 H+ (R02560, EC 1.7.2.3). Catalysed by trimethylamine-N-oxide reductase (cytochrome c): AzCIB_2137; trimethylamine-N-oxide reductase (cytochrome c): AzCIB_0326.
- Molybdoenzyme molybdenum cofactor <=> Guanylyl molybdenum cofactor. Molybdoenzyme molybdenum cofactor + GTP <=> Guanylyl molybdenum cofactor + Diphosphate (R11581, EC 2.7.7.77). Catalysed by molybdenum cofactor guanylyltransferase: AzCIB_0051.
- Molybdoenzyme molybdenum cofactor <=> Cytidylyl molybdenum cofactor. Molybdoenzyme molybdenum cofactor + CTP <=> Cytidylyl molybdenum cofactor + Diphosphate (R11582, EC 2.7.7.76). Catalysed by molybdenum cofactor cytidylyltransferase: AzCIB_1936.
- Propanoate <=> Propanoyl-CoA. ATP + Propanoate + CoA <=> AMP + Diphosphate + Propanoyl-CoA (R00925, EC 6.2.1.1, 6.2.1.17). Catalysed by acetyl-CoA synthetase: AzCIB_0750, AzCIB_1014, AzCIB_1325, AzCIB_3999; propionyl-CoA synthetase: AzCIB_3361.
- Propanoate <=> Propanoyl phosphate. ATP + Propanoate <=> ADP + Propanoyl phosphate (R01353, EC 2.7.2.1). Catalysed by acetate kinase: AzCIB_4158.
- D-Tagatose 6-phosphate <=> D-Tagatose 1,6-bisphosphate. D-Tagatose 6-phosphate + ATP <=> D-Tagatose 1,6-bisphosphate + ADP (R03236, EC 2.7.1.11). Catalysed by ATP-dependent phosphofructokinase / diphosphate-dependent phosphofructokinase: AzCIB_3133.
- myo-Inositol 4-phosphate <=> myo-Inositol. myo-Inositol 4-phosphate + H2O <=> myo-Inositol + Orthophosphate (R01186, EC 3.1.3.25). Catalysed by myo-inositol-1(or 4)-monophosphatase: AzCIB_0855, AzCIB_2776.
- 4-Aminobutyraldehyde <=> 4-Aminobutanoate. 4-Aminobutyraldehyde + NADP+ + H2O <=> 4-Aminobutanoate + NADPH + H+ (R01986, EC 1.2.1.3). Catalysed by aldehyde dehydrogenase (NAD+): AzCIB_3387.
- 4-Aminobutyraldehyde <=> 4-Aminobutanoate. 4-Aminobutyraldehyde + NAD+ + H2O <=> 4-Aminobutanoate + NADH + H+ (R02549, EC 1.2.1.3). Catalysed by aldehyde dehydrogenase (NAD+): AzCIB_3387.
- 3,4-Dihydroxymandelaldehyde <=> 3,4-Dihydroxyphenylethyleneglycol. 3,4-Dihydroxyphenylethyleneglycol + NAD+ <=> 3,4-Dihydroxymandelaldehyde + NADH + H+ (R04880, EC 1.1.1.1). Catalysed by S-(hydroxymethyl)glutathione dehydrogenase / alcohol dehydrogenase: AzCIB_1010.
- Creatine <=> Sarcosine. Creatine + H2O <=> Sarcosine + Urea (R01566, EC 3.5.3.3). Catalysed by creatinase: AzCIB_2141.
- Creatinine <=> Creatine. Creatinine + H2O <=> Creatine (R01884, EC 3.5.2.10). Catalysed by creatinine amidohydrolase: AzCIB_2147.
- N-Methylhydantoin <=> N-Carbamoylsarcosine. ATP + N-Methylhydantoin + 2 H2O <=> ADP + Orthophosphate + N-Carbamoylsarcosine (R03187, EC 3.5.2.14). Catalysed by N-methylhydantoinase A: AzCIB_1783, AzCIB_2383, AzCIB_2386; N-methylhydantoinase B: AzCIB_1784, AzCIB_2384.
- L-Glutamate 5-semialdehyde <=> L-Glutamate. L-Glutamate 5-semialdehyde + NAD+ + H2O <=> L-Glutamate + NADH + H+ (R00245, EC 1.2.1.88). Catalysed by RHH-type transcriptional regulator, proline utilization regulon repressor / proline dehydrogenase / delta 1-pyrroline-5-carboxylate dehydrogenase: AzCIB_0765.
- 3'-Phosphoadenylyl sulfate <=> Adenylyl sulfate. 3'-Phosphoadenylyl sulfate + H2O <=> Adenylyl sulfate + Orthophosphate (R00508, EC 3.1.3.7). Catalysed by 3'(2'), 5'-bisphosphate nucleotidase: AzCIB_3654.
- sn-Glycerol 3-phosphate <=> Glycerone phosphate. sn-Glycerol 3-phosphate + NAD+ <=> Glycerone phosphate + NADH + H+ (R00842, EC 1.1.1.94). Catalysed by glycerol-3-phosphate dehydrogenase (NAD(P)+): AzCIB_0872.
- sn-Glycerol 3-phosphate <=> Glycerone phosphate. sn-Glycerol 3-phosphate + NADP+ <=> Glycerone phosphate + NADPH + H+ (R00844, EC 1.1.1.94). Catalysed by glycerol-3-phosphate dehydrogenase (NAD(P)+): AzCIB_0872.
- sn-Glycerol 3-phosphate <=> Glycerol. ATP + Glycerol <=> ADP + sn-Glycerol 3-phosphate (R00847, EC 2.7.1.30). Catalysed by glycerol kinase: AzCIB_3297.
- sn-Glycerol 3-phosphate <=> Glycerone phosphate. sn-Glycerol 3-phosphate + FAD <=> Glycerone phosphate + FADH2 (R00848, EC 1.1.5.3). Catalysed by glycerol-3-phosphate dehydrogenase: AzCIB_3296.
- sn-Glycerol 3-phosphate <=> 1-Acyl-sn-glycerol 3-phosphate. Acyl phosphate + sn-Glycerol 3-phosphate <=> 1-Acyl-sn-glycerol 3-phosphate + Orthophosphate (R12241, EC 2.3.1.275). Catalysed by acyl phosphate:glycerol-3-phosphate acyltransferase: AzCIB_3224.
- 1,2-Diacyl-sn-glycerol <=> Phosphatidate. ATP + 1,2-Diacyl-sn-glycerol <=> ADP + Phosphatidate (R02240, EC 2.7.1.107). Catalysed by diacylglycerol kinase (ATP): AzCIB_3812.
- 1,2-Diacyl-sn-glycerol <=> 3-D-Glucosyl-1,2-diacylglycerol. UDP-glucose + 1,2-Diacyl-sn-glycerol <=> UDP + 3-D-Glucosyl-1,2-diacylglycerol (R02689, EC 2.4.1.315). Catalysed by processive 1,2-diacylglycerol beta-glucosyltransferase: AzCIB_4439.
- 3-D-Glucosyl-1,2-diacylglycerol <=> Diglucosyldiacylglycerol. 3-D-Glucosyl-1,2-diacylglycerol + UDP-glucose <=> Diglucosyldiacylglycerol + UDP (R04377, EC 2.4.1.315). Catalysed by processive 1,2-diacylglycerol beta-glucosyltransferase: AzCIB_4439.
- 1,2-Diacyl-sn-glycerol <=> 1,2-Diacyl-3-alpha-D-glucosyl-sn-glycerol. UDP-glucose + 1,2-Diacyl-sn-glycerol <=> UDP + 1,2-Diacyl-3-alpha-D-glucosyl-sn-glycerol (R10850, EC 2.4.1.337). Catalysed by 1,2-diacylglycerol 3-alpha-glucosyltransferase: AzCIB_0761.
- Ethanolamine <=> Acetaldehyde. Ethanolamine <=> Acetaldehyde + Ammonia (R00749, EC 4.3.1.7). Catalysed by ethanolamine ammonia-lyase large subunit: AzCIB_1001; ethanolamine ammonia-lyase small subunit: AzCIB_1000.
- Phosphatidylglycerophosphate <=> Phosphatidylglycerol. Phosphatidylglycerophosphate + H2O <=> Phosphatidylglycerol + Orthophosphate (R02029, EC 3.1.3.27). Catalysed by phosphatidylglycerophosphatase A: AzCIB_4256.
